L-tryptophan biosynthesis in an organism or community that the file does not name
Subsystem of filtered-Reactions.tbl (DriesClose/Validation-PaRMMoSaHN), a genome-scale metabolic model of an organism or community that the file does not name. It holds 7 reactions and 8 genes.

reaction | equation | compartment | EC | gene rule | PMID
rxn00726_c0: chorismate pyruvate-lyase (amino-accepting; anthranilate-forming) | NH3 + Chorismate → H2O + H+ + Pyruvate + Anthranilate | cytosol | 4.1.3.27 | KDHFCO_05410 and (KDHFCO_05415 or KDHFCO_06030) | -
rxn00791_c0: N-(5-Phospho-D-ribosyl)anthranilate:pyrophosphate phosphoribosyl-transferase | PRPP + Anthranilate → PPi + H+ + N-5-phosphoribosyl-anthranilate | cytosol | 2.4.2.18 | KDHFCO_05420 | -
rxn02508_c0: N-(5-Phospho-beta-D-ribosyl)anthranilate ketol-isomerase | N-5-phosphoribosyl-anthranilate ⇌ 1-(2-carboxyphenylamino)-1-deoxyribulose 5-phosphate | cytosol | 5.3.1.24 | KDHFCO_06760 | -
rxn02507_c0: 1-(2-Carboxyphenylamino)-1-deoxy-D-ribulose-5-phosphate carboxy-lyase(cyclizing) | H+ + 1-(2-carboxyphenylamino)-1-deoxyribulose 5-phosphate → H2O + CO2 + Indoleglycerol phosphate | cytosol | 4.1.1.48 | KDHFCO_05445 | -
rxn01682_c0: (1S,2R)-1-C-(indol-3-yl)glycerol 3-phosphate D-glyceraldehyde-3-phosphate-lyase | Indoleglycerol phosphate ⇌ indol + Glyceraldehyde3-phosphate | cytosol | 4.2.1.20 | KDHFCO_05460 and KDHFCO_05465 | -
rxn00474_c0: L-serine hydro-lyase (adding indole; L-tryptophan-forming) | L-Serine + indol → H2O + L-Tryptophan | cytosol | 4.2.1.20 | KDHFCO_05460 and KDHFCO_05465 | -
rxn00727_c0: Chorismate pyruvate-lyase (amino-accepting) | L-Glutamine + Chorismate → H+ + Pyruvate + L-Glutamate + Anthranilate | cytosol | 4.1.3.27 | KDHFCO_05410 and (KDHFCO_05415 or KDHFCO_06030) | -